D-phenylglycine degradation in an organism or community that the file does not name
Subsystem of EL (cumbof/muODE), a genome-scale metabolic model of an organism or community that the file does not name. It holds 6 reactions and 2 genes.

1. 4-hydroxybenzaldehyde:NAD+ oxidoreductase, EC 1.2.1.28
   H2O + NAD + p-Hydroxybenzaldehyde <-> 2 H+ + NADH + 4-Hydroxybenzoate  (cytosol)
   Genes: CP001726_1_1834

2. Benzaldehyde:NAD+ oxidoreductase, EC 1.2.1.29
   H2O + NAD + Benzaldehyde <-> 2 H+ + NADH + Benzoate  (cytosol)
   Genes: CP001726_1_1834 or CP001726_1_2473

3. p-Methylbenzaldehyde:NADP+ oxidoreductase, EC 1.2.1.7
   H2O + NADP + p-Tolualdehyde <-> 2 H+ + NADPH + Toluate  (cytosol)
   Genes: CP001726_1_2473

4. rxn03934, EC 1.2.1.7
   H2O + NADP + o-Tolualdehyde <-> 2 H+ + NADPH + o-Toluate  (cytosol)
   Genes: CP001726_1_2473

5. rxn03935, EC 1.2.1.7
   H2O + NADP + m-Tolualdehyde <-> 2 H+ + NADPH + m-toluate  (cytosol)
   Genes: CP001726_1_2473

6. 3-hydroxybenzaldehyde:NAD+ oxidoreductase, EC 1.2.1.28
   H2O + NAD + 3-Hydroxybenzaldehyde <-> 2 H+ + NADH + 3-Hydroxybenzoate  (cytosol)
   Genes: CP001726_1_1834